One subsystem of 1549855.20 (emmamglass/ProbioticsAndWomensHealth), a genome-scale metabolic model of Haematospirillum jordaniae: 11 reactions and 9 genes.
The model file names no subsystems; reactions are grouped by the subsystem or pathway that their identifiers have in BiGG, VMH, KEGG or MetaCyc, so a group may be only a fragment of its pathway.
Gene identifiers with a prefix, such as hjo:AY555_06175, appear to be sequence matches in KEGG and can belong to other species.

reaction | equation | compartment | EC | gene rule | PMID
(5-Glutamyl)-peptide:amino-acid 5-glutamyltransferase | R-S-Glutathione + H2O <-> R-S-Cysteinylglycine + L-Glutamate | cytosol | 2.3.2.2 | hjo:AY555_06175 | -
Glutathione Gamma-Glutamylaminopeptidase | H2O + GSH <-> L-Glutamate + Cys-Gly | cytosol | 2.3.2.2, 3.4.19.13 | hjo:AY555_06175 | -
Gamma-Glutamylcysteine Synthetase | ATP + L-Glutamate + L-Cysteine -> gamma-Glutamylcysteine + ADP + Phosphate + H+ | cytosol | 6.3.2.2 | hjo:AY555_05280 | -
Glutathione Synthase | ATP + Glycine + gamma-Glutamylcysteine -> ADP + Phosphate + GSH + H+ | cytosol | 6.3.2.3 | hjo:AY555_04115 | -
Glutathione:L-Amino-Acid 5-Glutamyltransferase | L-Amino acid + GSH <-> (5-L-Glutamyl)-L-amino acid + Cys-Gly | cytosol | 2.3.2.2 | hjo:AY555_06175 | -
L-cysteinylglycine dipeptidase | H2O + Cys-Gly <-> Glycine + L-Cysteine | cytosol | 3.4.11.1, 3.4.11.2, 3.4.11.23 | hjo:AY555_00470 or hjo:AY555_02370 | -
Cytosol Aminopeptidase | H2O + R-S-Cysteinylglycine <-> R-S-Alanine + Glycine | cytosol | 3.4.11.1, 3.4.11.2, 3.4.11.23 | hjo:AY555_00470 or hjo:AY555_02370 | -
Glutathione Reductase (Nadph) | Oxidized glutathione + NADPH + H+ <-> NADP + 2 GSH | cytosol | 1.6.4.2, 1.8.1.7 | hjo:AY555_07015 | -
GLUTATHIONE PEROXIDASE 6 | H2O2 + 2 GSH -> 2 H2O + Oxidized glutathione | cytosol | 1.11.1.9 | hjo:AY555_11230 | -
S-adenosylmethioninamine:cadaverine 3-aminopropyltransferase | Cadaverine + S-Adenosylmethioninamine <-> Aminopropylcadaverine + H+ + 5-Methylthioadenosine | cytosol | 2.5.1.16 | hjo:AY555_07340 | -
Isocitrate Dehydrogenase (Nadp+) | NADP + Isocitrate -> NADPH + CO2 + 2-Oxoglutarate | cytosol | 1.1.1.42 | hjo:AY555_01455 | -

Genes: hjo:AY555_06175, hjo:AY555_07015, hjo:AY555_05280, hjo:AY555_07340, hjo:AY555_01455, hjo:AY555_04115, hjo:AY555_00470, hjo:AY555_02370, hjo:AY555_11230

Subsystem: Glutathione metabolism